UTP and CTP dephosphorylation II in an organism or community that the file does not name
Subsystem of BU (cumbof/muODE), a genome-scale metabolic model of an organism or community that the file does not name. It holds 4 reactions and 5 genes.

- H2O + ATP => H+ + ADP + Phosphate in the cytosol. ATP phosphohydrolase (protein-secreting) (EC 7.1.2.2), encoded by CP102263_1_2804 or CP102263_1_3194 or CP102263_1_2379. KEGG R00086; MetaNetX MNXR96131.
- ATP + NH3 + UTP => 2 H+ + ADP + Phosphate + CTP in the cytosol. UTP:ammonia ligase(ADP-forming) (EC 6.3.4.2), encoded by CP102263_1_2786. KEGG R00571; MetaNetX MNXR96944.
- H2O + ATP + L-Glutamine + UTP => 2 H+ + ADP + Phosphate + L-Glutamate + CTP in the cytosol. UTP:L-glutamine amido-ligase (ADP-forming) (EC 6.3.4.2), encoded by CP102263_1_2786. KEGG R00573; MetaNetX MNXR96945.
- 2 H+ + 2 NADH + O2 => 2 H2O + 2 NAD in the cytosol. rxn13771 (EC 3.6.1.54), encoded by CP102263_1_492. KEGG R10517; MetaNetX MNXR113850.

Genes: CP102263_1_2804, CP102263_1_3194, CP102263_1_2379, CP102263_1_2786, CP102263_1_492